One subsystem of AGORA2 Enterococcus faecalis Merz89, a genome-scale metabolic model of Enterococcus faecalis Merz89, version 2.01: 10 reactions and 10 genes.

reaction | equation | compartment | EC | gene rule | PMID
1,4-beta-D-Glucan glucohydrolase | cellobiose + H2O → 2 D-glucose | cytosol | 3.2.1.21 | WU3_RS04720 or WU3_RS04695 or WU3_RS06210 or WU3_RS18300 | -
beta-glucosidase (methyl-alpha-D-glucoside) | H2O + alpha-Methyl-D-glucoside ⇌ D-glucose + methanol | cytosol | 3.2.1.21 | WU3_RS18300 or WU3_RS04720 or WU3_RS04695 or WU3_RS06210 | -
beta-glucosidase | H2O + beta-Methylglucoside ⇌ D-glucose + methanol | cytosol | 3.2.1.21 | WU3_RS18300 or WU3_RS04720 or WU3_RS04695 or WU3_RS06210 | -
Maltose phosphorylase | Maltose + phosphate ⇌ beta D-Glucose 1-phosphate + D-glucose | cytosol | 2.4.1.8 | WU3_RS17970 and unknown gene | -
alpha,alpha-Trehalose:orthophosphate beta-D-glucosyltransferase | phosphate + Trehalose ⇌ beta D-Glucose 1-phosphate + D-glucose | cytosol | 2.4.1.64 | WU3_RS17970 and unknown gene | -
beta-fructofuranosidase | H2O + Sucrose 6-phosphate → D-Fructose + D-Glucose 6-phosphate | cytosol | 3.2.1.26 | - | -
trehalose 6-phosphate:phosphate b-D-glucosyltransferase | phosphate + alpha,alpha-Trehalose 6-phosphate ⇌ D-Glucose 1-phosphate + D-Glucose 6-phosphate | cytosol | 2.4.1.216 | WU3_RS12760 | -
Alpha-Glucosidase | H2O + Maltose → 2 D-glucose | cytosol | 3.2.1.20 | WU3_RS05300 | -
maltose-6-phosphate hydrolase | H2O + Maltose 6-phosphate → D-Glucose 6-phosphate + D-glucose | cytosol | 3.2.1.122 | - | -
maltose O-acetyltransferase | Acetyl-CoA + Maltose ⇌ Acetyl-maltose + CoA | cytosol | 2.3.1.79 | WU3_RS11800 or WU3_RS03880 or WU3_RS14840 | -

Subsystem: Starch and sucrose metabolism